A KEGG organism pathway
Organism: Shewanella sp. YLB-09 (Prokaryotes > Bacteria > other Gammaproteobacteria > Shewanella)
Derived from the reference map by orthology, which does not show that the pathway is active here.
Only part of this genome's gene assignments is listed here.

Reactions
- Selenate => Adenylyl selenate. ATP + Selenate <=> Diphosphate + Adenylyl selenate (R04929, EC 2.7.7.4). Catalysed by sulfate adenylyltransferase subunit 2: cysD (FS418_17260).
- L-Selenocysteine => L-Selenocystathionine. O-Phosphorylhomoserine + L-Selenocysteine <=> L-Selenocystathionine + Orthophosphate (R04944, EC 2.5.1.48). Catalysed by cystathionine gamma-synthase: metB (FS418_04605).
- L-Selenocysteine => L-Selenocystathionine. O-Succinyl-L-homoserine + L-Selenocysteine <=> L-Selenocystathionine + Succinate (R04946, EC 2.5.1.48). Catalysed by cystathionine gamma-synthase: metB.
- Selenite => Hydrogen selenide. Hydrogen selenide + 3 NADP+ + 3 H2O <=> Selenite + 3 NADPH + 5 H+ (R03596, EC 1.8.1.9). Catalysed by thioredoxin reductase (NADPH): trxB (FS418_13330).
- Methylselenic acid => Methaneselenol. 2 NADPH + 2 H+ + Methylselenic acid <=> 2 NADP+ + 2 H2O + Methaneselenol (R09372, EC 1.8.1.9). Catalysed by thioredoxin reductase (NADPH): trxB.

This pathway is Selenocompound metabolism - Shewanella sp. YLB-09.
KEGG pathway shey00450
Class: Metabolism > Metabolism of other amino acids
